One subsystem of Oleispira_sp_MAG_02_testmultiplegenomes (TheMEMOLab/SalmonMicrobialGenomeAtlas_SMGA), a genome-scale metabolic model of an organism or community that the file does not name: 4 reactions and 3 genes.

1. Aminobutyraldehyde Dehydrogenase, EC 1.2.1.-, 1.2.1.19, 1.2.1.3
   4-Aminobutanal + H2O + NAD+ -> 4-Aminobutanoate + 2 H+ + NADH  (cytosol)
   Genes: Oleispira_sp._MAG_02__testmultiplegenomes.RAST.CDS.1104 or Oleispira_sp._MAG_02__testmultiplegenomes.RAST.CDS.966

2. 4-Aminobutyraldehyde:nad[c]+ oxidoreductase
   4-Aminobutanal + H2O + NADP+ <-> 4-Aminobutanoate + 2 H+ + NADPH  (cytosol)
   Genes: Oleispira_sp._MAG_02__testmultiplegenomes.RAST.CDS.966 or Oleispira_sp._MAG_02__testmultiplegenomes.RAST.CDS.1104

3. Aspartate 1-Decarboxylase, EC 4.1.1.11, 4.1.1.15
   L-aspartate + H+ -> beta-alanine + CO2  (cytosol)
   Genes: Oleispira_sp._MAG_02__testmultiplegenomes.RAST.CDS.1159

4. Beta-Aminopropion Aldehyde:NAD+ Oxidoreductase
   beta-Aminopropion aldehyde + H2O + NAD+ -> beta-alanine + 2 H+ + NADH  (cytosol)
   Genes: Oleispira_sp._MAG_02__testmultiplegenomes.RAST.CDS.966 or Oleispira_sp._MAG_02__testmultiplegenomes.RAST.CDS.1104

Genes: Oleispira_sp._MAG_02__testmultiplegenomes.RAST.CDS.1104, Oleispira_sp._MAG_02__testmultiplegenomes.RAST.CDS.966, Oleispira_sp._MAG_02__testmultiplegenomes.RAST.CDS.1159

Subsystem: Beta-alanine metabolism